One subsystem of SRR9220362.asm1 (Gibbons-Lab/2021_microbiome_course_data), a genome-scale metabolic model of an organism or community that the file does not name: 12 reactions and 11 genes.
The model file names no subsystems; reactions are grouped by the subsystem or pathway that their identifiers have in BiGG, VMH, KEGG or MetaCyc, so a group may be only a fragment of its pathway.

- Folate + NADPH + H+ -> 7,8-Dihydrofolate + NADP+ in the cytosol. Folate reductase (EC 1.5.1.3), encoded by k141_16_386.
- ATP + Formate + 5,6,7,8-Tetrahydrofolate -> 10-Formyltetrahydrofolate + ADP + Phosphate in the cytosol. Formate-tetrahydrofolate ligase (EC 6.3.4.3), encoded by k141_16_157 or k141_5_233.
- H2O + 5,10-Methenyltetrahydrofolate <-> 10-Formyltetrahydrofolate + H+ in the cytosol. Methenyltetrahydrofolate cyclohydrolase (EC 1.5.1.15, 3.5.4.9), encoded by k141_16_157 or k141_5_233.
- Glycine + NAD+ + 5,6,7,8-Tetrahydrofolate -> CO2 + 5,10-Methylenetetrahydrofolate + NADH + Ammonium in the cytosol. Glycine Cleavage System (EC 1.4.4.2, 1.8.1.4, 2.1.2.10), encoded by k141_18_56 or (k141_18_56 and k141_5_533).
- 5,10-Methylenetetrahydrofolate + NADP+ <-> 5,10-Methenyltetrahydrofolate + NADPH in the cytosol. Methylenetetrahydrofolate dehydrogenase (NADP) (EC 1.5.1.5), encoded by k141_16_157 or k141_5_233.
- H2O + 5,10-Methenyltetrahydrofolate -> 10-Formyltetrahydrofolate + H+ in the cytosol. Methenyltetrahydrofolate cyclohydrolase (EC 1.5.1.15, 3.5.4.9), encoded by k141_5_233.
- H2O + 5,10-Methenyltetrahydrofolate -> 5-Formyltetrahydrofolate + H+ in the cytosol. Tetrahydrofolate aminomethyltransferase (EC 2.1.2.10), encoded by k141_5_479.
- 5-Formyltetrahydrofolate + ATP -> ADP + 5,10-Methenyltetrahydrofolate + Phosphate in the cytosol. 5 formethyltetrahydrofolate cyclo ligase (EC 6.3.3.2), encoded by k141_16_278.
- 5,10-Methylenetetrahydrofolate + NAD+ -> 5,10-Methenyltetrahydrofolate + NADH in the cytosol. Methylenetetrahydrofolate dehydrogenase  NAD (EC 1.5.1.15), encoded by k141_5_233.
- 2 H+ + 5,10-Methylenetetrahydrofolate + NADPH -> 5-Methyltetrahydrofolate + NADP+ in the cytosol. 5 10 methylenetetrahydrofolatereductase  NADPH (EC 1.5.1.20), encoded by k141_5_329.
- 2 Amino 4 hydroxy 6 hydroxymethyl 7 8 dihydropteridine + ATP -> 2 Amino 4 hydroxy 6 hydroxymethyl 7 8 dihydropteridine diphosphate + AMP + H+ in the cytosol. 2-amino-4-hydroxy-6-hydroxymethyldihydropteridine diphosphokinase, encoded by k141_16_407 or k141_16_408 or k141_16_409.
- 2 Amino 4 hydroxy 6 hydroxymethyl 7 8 dihydropteridine diphosphate + 4-Aminobenzoate -> Dihydropteroate + Diphosphate in the cytosol. Dihydropteroate synthase (EC 2.5.1.15), encoded by k141_16_408.

Subsystem: Folate Metabolism